EMBL GEMs Tessaracoccus massiliensis SIT6: Anaplerotic Reactions
Organism: Tessaracoccus massiliensis SIT6
4 reactions and 5 genes.
The model file names no subsystems; reactions are grouped by the subsystem or pathway that their identifiers have in BiGG, VMH, KEGG or MetaCyc, so a group may be only a fragment of its pathway.

- L-Malate + NAD+ → CO2 + NADH + Pyruvate in the cytosol. Malic enzyme (NAD) (EC 1.1.1.39), encoded by WP_040284707.1.
- H2O + Diphosphate → H+ + 2 Phosphate in the cytosol. Inorganic diphosphatase (EC 3.6.1.1), encoded by WP_040283115.1 or WP_082031130.1 or WP_082031256.1.
- H2O + Inorganic triphosphate → H+ + Phosphate + Diphosphate in the cytosol. Inorganic triphosphatase (EC 3.6.1.25), encoded by WP_040283115.1.
- ATP + Oxaloacetate → ADP + CO2 + Phosphoenolpyruvate in the cytosol. Phosphoenolpyruvate carboxykinase (EC 4.1.1.49), encoded by WP_040283467.1.